Butanoate metabolism in Raoultella ornithinolytica B6
Subsystem of Path2Models BMID000000142584, a genome-scale metabolic model of Raoultella ornithinolytica B6. It holds 22 reactions and 46 genes.
The model assigns no subsystems; reactions are grouped by the KEGG pathway of their KEGG reaction, so a group may be only a fragment of its pathway. Arrows are two-way because the pipeline did not curate directions.

- H(+) + crotonoyl-CoA(4-) + FADH2 <=> H(+) + butanoyl-CoA + FAD in the intracellular. Butanoyl-CoA:oxygen 2-oxidoreductase (EC 1.3.3.6, 1.3.8.1, 1.3.8.7, 1.3.99.-, 1.3.99.2, 1.3.99.3), encoded by RORB6_14025.
- H(+) + NADH(2-) + butanoyl-CoA <=> butanal + CoA + NAD(+) in the intracellular. butanal:NAD+ oxidoreductase (CoA-acylating) (EC 1.2.1.10, 1.2.1.57), encoded by RORB6_03955 or RORB6_04295.
- H(+) + NADH(2-) + acetoacetyl-CoA(4-) <=> (S)-3-hydroxybutanoyl-CoA(4-) + NAD(+) in the intracellular. (S)-3-Hydroxybutanoyl-CoA:NAD+ oxidoreductase (EC 1.1.1.157, 1.1.1.211, 1.1.1.35), encoded by RORB6_00865 or RORB6_17680 or RORB6_04620 or RORB6_07510.
- H2O + crotonoyl-CoA(4-) <=> (S)-3-hydroxybutanoyl-CoA(4-) in the intracellular. (S)-3-Hydroxybutanoyl-CoA hydro-lyase (EC 4.2.1.-, 4.2.1.116, 4.2.1.17, 4.2.1.55), encoded by RORB6_00865 or RORB6_07520 or RORB6_17680.
- (R)-3-hydroxybutanoyl-CoA(4-) <=> (S)-3-hydroxybutanoyl-CoA(4-) in the intracellular. (S)-3-Hydroxybutanoyl-CoA 3-epimerase (EC 5.1.2.3), encoded by RORB6_00865 or RORB6_17680.
- H(+) + acetoacetyl-CoA(4-) + NADPH <=> (S)-3-hydroxybutanoyl-CoA(4-) + NADP(+) in the intracellular. (S)-3-Hydroxybutanoyl-CoA:NADP+ oxidoreductase (EC 1.1.1.157, 1.1.1.35), encoded by RORB6_04620 or RORB6_07510 or RORB6_00865 or RORB6_17680.
- 2 H(+) + succinate(2-) + NADPH <=> 4-oxobutanoate + H2O + NADP(+) in the intracellular. Succinate-semialdehyde:NADP+ oxidoreductase (EC 1.2.1.16, 1.2.1.79), encoded by RORB6_13935 or RORB6_15595.
- 2 H(+) + NADH(2-) + succinate(2-) <=> 4-oxobutanoate + H2O + NAD(+) in the intracellular. Succinate-semialdehyde:NAD+ oxidoreductase (EC 1.2.1.16, 1.2.1.24), encoded by RORB6_13935 or RORB6_15595.
- (R)-3-hydroxybutanoate + NAD(+) <=> H(+) + NADH(2-) + acetoacetate in the intracellular. (R)-3-Hydroxybutanoate:NAD+ oxidoreductase (EC 1.1.1.30), encoded by RORB6_04610.
- acetoacetate + succinyl-CoA(5-) <=> acetoacetyl-CoA(4-) + succinate(2-) in the intracellular. succinyl-CoA:acetoacetate CoA-transferase (EC 2.8.3.5), encoded by RORB6_04630 or RORB6_04635.
- CoA + acetoacetyl-CoA(4-) <=> 2 acetyl-CoA(4-) in the intracellular. Acetyl-CoA:acetyl-CoA C-acetyltransferase (EC 2.3.1.16, 2.3.1.9), encoded by RORB6_04625 or RORB6_23235.
- CoA + pyruvate <=> acetyl-CoA(4-) + formate in the intracellular. Acetyl-CoA:formate C-acetyltransferase (EC 1.97.1.4, 2.3.1.54), encoded by RORB6_03480 or RORB6_03615 or RORB6_09605 or RORB6_10475 or RORB6_10900 or RORB6_15750 or RORB6_14590 or RORB6_14595 or RORB6_14600.
- H(+) + CO(2) + reduced ferredoxin + acetyl-CoA(4-) <=> CoA + oxidized ferredoxin + pyruvate in the intracellular. pyruvate:ferredoxin 2-oxidoreductase (CoA-acetylating) (EC 1.2.7.-, 1.2.7.1), encoded by RORB6_03480 or RORB6_03615 or RORB6_09605 or RORB6_10475 or RORB6_10900 or RORB6_14590 or RORB6_14595 or RORB6_14600 or RORB6_15750 or RORB6_07635.
- H(+) + 2 pyruvate <=> CO(2) + 2-acetyllactate in the intracellular. pyruvate:pyruvate acetaldehydetransferase (decarboxylating) (EC 2.2.1.6, 4.1.3.18), encoded by RORB6_04585 or RORB6_14825 or RORB6_14830 or RORB6_18015 or RORB6_18020 or RORB6_18875 or RORB6_18880.
- H(+) + 2-acetyllactate <=> CO(2) + (R)-acetoin in the intracellular. 2-Acetolactate carboxy-lyase (EC 4.1.1.5), encoded by RORB6_04590.
- H(+) + NADH(2-) + (R)-acetoin <=> (R,R)-butane-2,3-diol + NAD(+) in the intracellular. (R,R)-Butane-2,3-diol:NAD+ oxidoreductase (EC 1.1.1.4), encoded by RORB6_04580 or RORB6_22955.
- (R)-malate(2-) + NAD(+) <=> NADH(2-) + CO(2) + pyruvate in the intracellular. (R)-Malate:NAD+ oxidoreductase (decarboxylating) (EC 1.1.1.83), encoded by RORB6_09585.
- H(+) + NADH(2-) + butane-2,3-dione <=> (R)-acetoin + NAD(+) in the intracellular. (R)-Acetoin:NAD+ oxidoreductase (EC 1.1.1.303, 1.1.1.4, 1.1.1.5), encoded by RORB6_04580 or RORB6_22955.
- H(+) + NADH(2-) + crotonoyl-CoA(4-) <=> butanoyl-CoA + NAD(+) in the intracellular. Butanoyl-CoA:(acceptor) 2,3-oxidoreductase (EC 1.3.1.44, 1.3.8.1, 1.3.99.2), encoded by RORB6_14025.
- 4-oxobutanoate + L-alanine zwitterion <=> 4-aminobutanoate + pyruvate in the intracellular. 4-aminobutyrate transaminase (pyruvate dependent) (EC 2.6.1.-, 2.6.1.96), encoded by RORB6_20310.
- 4-oxobutanoate + L-glutamate <=> 4-aminobutanoate + 2-oxoglutarate in the intracellular. 4-aminobutanoate:2-oxoglutarate aminotransferase (EC 2.6.1.19), encoded by RORB6_20310.
- succinate(2-) + Ubiquinone <=> Ubiquinol + fumarate(2-) in the intracellular. Succinate:ubiquinone oxidoreductase (EC 1.3.5.1), encoded by RORB6_05405 or RORB6_11445 or RORB6_11450 or RORB6_11455 or RORB6_11460 or RORB6_16785 or RORB6_16790 or RORB6_16795 or RORB6_16800.